One subsystem of EMBL GEMs Aliivibrio salmonicida LFI1238, a genome-scale metabolic model of Aliivibrio salmonicida LFI1238: 184 reactions and 86 genes (part 1 of 2).
The model file names no subsystems; reactions are grouped by the subsystem or pathway that their identifiers have in BiGG, VMH, KEGG or MetaCyc, so a group may be only a fragment of its pathway.

1. 1,2 diacylglycerol transport via flipping (periplasm to cytoplasm, n-C16:1)
   1,2-Diacyl-sn-glycerol (dihexadec-9-enoyl, n-C16:1) [periplasm] → 1,2-Diacyl-sn-glycerol (dihexadec-9-enoyl, n-C16:1) [cytosol]

2. 2-Acyl-sn-glycero-3-phosphatidate (n-C12:0) transporter via facilitated diffusion (periplasm)
   2-dodecanoyl-sn-glycerol 3-phosphate [periplasm] → 2-dodecanoyl-sn-glycerol 3-phosphate [cytosol]

3. 2-Acyl-sn-glycero-3-phosphatidate (n-C14:0) transporter via facilitated diffusion (periplasm)
   2-tetradecanoyl-sn-glycerol 3-phosphate [periplasm] → 2-tetradecanoyl-sn-glycerol 3-phosphate [cytosol]

4. 2-Acyl-sn-glycero-3-phosphatidate (n-C14:1) transporter via facilitated diffusion (periplasm)
   2-tetradec-7-enoyl-sn-glycerol 3-phosphate [periplasm] → 2-tetradec-7-enoyl-sn-glycerol 3-phosphate [cytosol]

5. 2-Acyl-sn-glycero-3-phosphatidate (n-C16:0) transporter via facilitated diffusion (periplasm)
   2-hexadecanoyl-sn-glycerol 3-phosphate [periplasm] → 2-hexadecanoyl-sn-glycerol 3-phosphate [cytosol]

6. 2-Acyl-sn-glycero-3-phosphatidate (n-C16:1) transporter via facilitated diffusion (periplasm)
   2-hexadec-9-enoyl-sn-glycerol 3-phosphate [periplasm] → 2-hexadec-9-enoyl-sn-glycerol 3-phosphate [cytosol]

7. 2-Acyl-sn-glycero-3-phosphatidate (n-C18:0) transporter via facilitated diffusion (periplasm)
   2-octadecanoyl-sn-glycerol 3-phosphate [periplasm] → 2-octadecanoyl-sn-glycerol 3-phosphate [cytosol]

8. 2-Acyl-sn-glycero-3-phosphatidate (n-C18:1) transporter via facilitated diffusion (periplasm)
   2-octadec-11-enoyl-sn-glycerol 3-phosphate [periplasm] → 2-octadec-11-enoyl-sn-glycerol 3-phosphate [cytosol]

9. 2-Acyl-sn-glycero-3-phosphoethanolamine (n-C12:0) transporter via facilitated diffusion (periplasm)
   2-Acyl-sn-glycero-3-phosphoethanolamine (n-C12:0) [periplasm] → 2-Acyl-sn-glycero-3-phosphoethanolamine (n-C12:0) [cytosol]

10. 2-Acyl-sn-glycero-3-phosphoethanolamine (n-C14:0) transporter via facilitated diffusion (periplasm)
   2-Acyl-sn-glycero-3-phosphoethanolamine (n-C14:0) [periplasm] → 2-Acyl-sn-glycero-3-phosphoethanolamine (n-C14:0) [cytosol]

11. 2-Acyl-sn-glycero-3-phosphoethanolamine (n-C14:1) transporter via facilitated diffusion (periplasm)
   2-Acyl-sn-glycero-3-phosphoethanolamine (n-C14:1) [periplasm] → 2-Acyl-sn-glycero-3-phosphoethanolamine (n-C14:1) [cytosol]

12. 2-Acyl-sn-glycero-3-phosphoethanolamine (n-C16:0) transporter via facilitated diffusion (periplasm)
   2-Acyl-sn-glycero-3-phosphoethanolamine (n-C16:0) [periplasm] → 2-Acyl-sn-glycero-3-phosphoethanolamine (n-C16:0) [cytosol]

13. 2-Acyl-sn-glycero-3-phosphoethanolamine (n-C16:1) transporter via facilitated diffusion (periplasm)
   2-Acyl-sn-glycero-3-phosphoethanolamine (n-C16:1) [periplasm] → 2-Acyl-sn-glycero-3-phosphoethanolamine (n-C16:1) [cytosol]

14. 2-Acyl-sn-glycero-3-phosphoethanolamine (n-C18:0) transporter via facilitated diffusion (periplasm)
   2-Acyl-sn-glycero-3-phosphoethanolamine (n-C18:0) [periplasm] → 2-Acyl-sn-glycero-3-phosphoethanolamine (n-C18:0) [cytosol]

15. 2-Acyl-sn-glycero-3-phosphoethanolamine (n-C18:1) transporter via facilitated diffusion (periplasm)
   2-Acyl-sn-glycero-3-phosphoethanolamine (n-C18:1) [periplasm] → 2-Acyl-sn-glycero-3-phosphoethanolamine (n-C18:1) [cytosol]

16. 2-Acyl-sn-glycero-3-phosphoglycerol (n-C12:0) transporter via facilitated diffusion (periplasm)
   2-Acyl-sn-glycero-3-phosphoglycerol (n-C12:0) [periplasm] → 2-Acyl-sn-glycero-3-phosphoglycerol (n-C12:0) [cytosol]

17. 2-Acyl-sn-glycero-3-phosphoglycerol (n-C14:0) transporter via facilitated diffusion (periplasm)
   2-Acyl-sn-glycero-3-phosphoglycerol (n-C14:0) [periplasm] → 2-Acyl-sn-glycero-3-phosphoglycerol (n-C14:0) [cytosol]

18. 2-Acyl-sn-glycero-3-phosphoglycerol (n-C14:1) transporter via facilitated diffusion (periplasm)
   2-Acyl-sn-glycero-3-phosphoglycerol (n-C14:1) [periplasm] → 2-Acyl-sn-glycero-3-phosphoglycerol (n-C14:1) [cytosol]

19. 2-Acyl-sn-glycero-3-phosphoglycerol (n-C16:0) transporter via facilitated diffusion (periplasm)
   2-Acyl-sn-glycero-3-phosphoglycerol (n-C16:0) [periplasm] → 2-Acyl-sn-glycero-3-phosphoglycerol (n-C16:0) [cytosol]

20. 2-Acyl-sn-glycero-3-phosphoglycerol (n-C16:1) transporter via facilitated diffusion (periplasm)
   2-Acyl-sn-glycero-3-phosphoglycerol (n-C16:1) [periplasm] → 2-Acyl-sn-glycero-3-phosphoglycerol (n-C16:1) [cytosol]

21. 2-Acyl-sn-glycero-3-phosphoglycerol (n-C18:0) transporter via facilitated diffusion (periplasm)
   2-Acyl-sn-glycero-3-phosphoglycerol (n-C18:0) [periplasm] → 2-Acyl-sn-glycero-3-phosphoglycerol (n-C18:0) [cytosol]

22. 2-Acyl-sn-glycero-3-phosphoglycerol (n-C18:1) transporter via facilitated diffusion (periplasm)
   2-Acyl-sn-glycero-3-phosphoglycerol (n-C18:1) [periplasm] → 2-Acyl-sn-glycero-3-phosphoglycerol (n-C18:1) [cytosol]

23. 3OXOADPt LPAREN pp RPAREN
   H+ [periplasm] + 3-Oxoadipate [periplasm] ⇌ H+ [cytosol] + 3-Oxoadipate [cytosol]

24. 4 hydroxyphenylacetate transport in via proton symport periplasm
   H+ [periplasm] + 4-Hydroxyphenylacetate [periplasm] → H+ [cytosol] + 4-Hydroxyphenylacetate [cytosol]
   Genes: WP_012550673.1

25. Acetaldehyde reversible transport (periplasm)
   Acetaldehyde [periplasm] ⇌ Acetaldehyde [cytosol]
   Genes: none (spontaneous)

26. N-Acetyl-D-glucosamine transport via PEP:Pyr PTS  (periplasm)
   Phosphoenolpyruvate [cytosol] + N-Acetyl-D-glucosamine [periplasm] → N-Acetyl-D-glucosamine 6-phosphate [cytosol] + Pyruvate [cytosol]
   Genes: (WP_005420435.1 and WP_012549618.1) or (WP_005420435.1 and WP_012550763.1 and WP_012550853.1) or (WP_005420435.1 and WP_012550763.1 and WP_012550852.1 and WP_012550853.1)

27. Pyruvate reversible transport via proton symport (periplasm)
   H+ [periplasm] + Pyruvate [periplasm] ⇌ H+ [cytosol] + Pyruvate [cytosol]
   Genes: WP_012551259.1

28. O-Acetyl-L-serine export via facilitated transport
   O-Acetyl-L-serine [cytosol] → O-Acetyl-L-serine [periplasm]
   Genes: WP_012552198.1 or WP_012552268.1

29. Acetate reversible transport via proton symport (periplasm)
   Acetate [periplasm] + H+ [periplasm] ⇌ Acetate [cytosol] + H+ [cytosol]
   Genes: WP_012551259.1

30. Na+/Acetate symport (periplasm)
   Acetate [periplasm] + Sodium [periplasm] ⇌ Acetate [cytosol] + Sodium [cytosol]
   Genes: WP_012551259.1

31. Adenine transport via proton symport (reversible) (periplasm)
   Adenine [periplasm] + H+ [periplasm] ⇌ Adenine [cytosol] + H+ [cytosol]
   Genes: WP_012549738.1

32. L-alanine transport in via sodium symport (periplasm)
   L-Alanine [periplasm] + Sodium [periplasm] → L-Alanine [cytosol] + Sodium [cytosol]
   Genes: WP_012551019.1

33. Allantoin transport in via proton symport (periplasm)
   Allantoin [periplasm] + H+ [periplasm] ⇌ Allantoin [cytosol] + H+ [cytosol]

34. Arbutin transport via PEP:Pyr PTS (periplasm)
   Phosphoenolpyruvate [cytosol] + Arbutin [periplasm] → Arbutin 6-phosphate [cytosol] + Pyruvate [cytosol]

35. L-arginine transport via ABC system (periplasm), EC 3.6.3.21
   ATP [cytosol] + H2O [cytosol] + L-Arginine [periplasm] → ADP [cytosol] + L-Arginine [cytosol] + H+ [cytosol] + Phosphate [cytosol]
   Genes: (WP_012550518.1 and WP_012550519.1 and WP_012550520.1 and WP_012550521.1) or (WP_012550591.1 and WP_012550592.1 and WP_012550593.1 and WP_012550594.1)

36. Arsenite transporter via sodium antiport (periplasm)
   Arsenite [cytosol] + Sodium [periplasm] → Sodium [cytosol] + Arsenite [periplasm]

37. Arsenate reversible transport via symport (periplasm)
   H+ [periplasm] + Arsenate [periplasm] ⇌ Arsenate [cytosol] + H+ [cytosol]

38. L-aspartate transport via ABC system (periplasm), EC 3.6.3.21
   ATP [cytosol] + H2O [cytosol] + L-Aspartate [periplasm] → ADP [cytosol] + L-Aspartate [cytosol] + H+ [cytosol] + Phosphate [cytosol]
   Genes: WP_012550591.1 and WP_012550592.1 and WP_012550593.1 and WP_012550594.1

39. Aspartate transport via proton symport (2 H) (periplasm)
   L-Aspartate [periplasm] + 2 H+ [periplasm] → L-Aspartate [cytosol] + 2 H+ [cytosol]
   Genes: WP_012550031.1

40. L-asparate transport via proton symport (3 H) (periplasm)
   L-Aspartate [periplasm] + 3 H+ [periplasm] → L-Aspartate [cytosol] + 3 H+ [cytosol]
   Genes: WP_012549959.1 or WP_012550562.1 or WP_044583322.1

41. L-aspartate transport in via proton symport (periplasm)
   L-Aspartate [periplasm] + H+ [periplasm] → L-Aspartate [cytosol] + H+ [cytosol]
   Genes: WP_012549995.1

42. Butyrate transport via proton symport, reversible (periplasm)
   Butyrate (n-C4:0) [periplasm] + H+ [periplasm] ⇌ Butyrate (n-C4:0) [cytosol] + H+ [cytosol]
   Genes: WP_012551259.1

43. Butyrate transport via sodium symport (periplasm)
   Butyrate (n-C4:0) [periplasm] + Sodium [periplasm] → Butyrate (n-C4:0) [cytosol] + Sodium [cytosol]
   Genes: WP_012551259.1

44. Benzoate transport in via proton symport (periplasm)
   H+ [periplasm] + Benzoate [periplasm] → H+ [cytosol] + Benzoate [cytosol]
   Genes: WP_012550943.1

45. L-Cysteinylglycine (Cys-Gly) transport via ABC system (periplasm)
   ATP [cytosol] + H2O [cytosol] + Cys-Gly [periplasm] → ADP [cytosol] + Cys-Gly [cytosol] + H+ [cytosol] + Phosphate [cytosol]

46. Chitobiose transport via PEP:Pyr PTS (periplasm)
   Phosphoenolpyruvate [cytosol] + N,N'-diacetylchitobiose [periplasm] → Diacetylchitobiose-6-phosphate [cytosol] + Pyruvate [cytosol]
   Genes: WP_012550852.1

47. CO2 transporter via diffusion (periplasm)
   CO2 [periplasm] ⇌ CO2 [cytosol]
   Genes: none (spontaneous)

48. Cytosine transport in via proton symport (periplasm)
   Cytosine [periplasm] + H+ [periplasm] → Cytosine [cytosol] + H+ [cytosol]
   Genes: WP_012549437.1

49. L-cysteine export via ABC system (cytoplasm to periplasm), EC 3.6.3.21
   ATP [cytosol] + L-Cysteine [cytosol] + H2O [cytosol] → ADP [cytosol] + H+ [cytosol] + Phosphate [cytosol] + L-Cysteine [periplasm]
   Genes: WP_012550411.1 and WP_012550412.1

50. L-cysteine export via facilitated transport
   L-Cysteine [cytosol] → L-Cysteine [periplasm]
   Genes: WP_012552198.1 or WP_012552268.1

51. Dihydroxyacetone transport via facilitated diffusion (periplasm)
   Dihydroxyacetone [periplasm] ⇌ Dihydroxyacetone [cytosol]

52. D-lactate transport via proton symport (periplasm)
   H+ [periplasm] + D-Lactate [periplasm] ⇌ H+ [cytosol] + D-Lactate [cytosol]

53. Ethanol reversible transport via diffusion (periplasm)
   Ethanol [periplasm] ⇌ Ethanol [cytosol]
   Genes: none (spontaneous)

54. Formaldehyde transport via diffusion (periplasm)
   Formaldehyde [periplasm] ⇌ Formaldehyde [cytosol]
   Genes: none (spontaneous)

55. Iron (II) transport via ABC system (GTP) (periplasm)
   GTP [cytosol] + H2O [cytosol] + Fe2+ [periplasm] → Fe2+ [cytosol] + GDP [cytosol] + H+ [cytosol] + Phosphate [cytosol]
   Genes: WP_012549190.1

56. Iron (III) transport via ABC system (GTP) (periplasm)
   GTP [cytosol] + H2O [cytosol] + Fe3+ [periplasm] → Fe3+ [cytosol] + GDP [cytosol] + H+ [cytosol] + Phosphate [cytosol]
   Genes: WP_012549190.1

57. Enterochelin transport2 via ABC system periplasm
   ATP [cytosol] + Enterochelin [cytosol] + H2O [cytosol] → ADP [cytosol] + H+ [cytosol] + Phosphate [cytosol] + Enterochelin [periplasm]
   Genes: WP_044583616.1

58. Formamide transport
   Formamide [cytosol] ⇌ Formamide [periplasm]

59. D-fructose transport via PEP:Pyr PTS (periplasm)
   Phosphoenolpyruvate [cytosol] + D-Fructose [periplasm] → D-Fructose 1-phosphate [cytosol] + Pyruvate [cytosol]
   Genes: (WP_005420435.1 and WP_012551512.1 and WP_012551514.1) or (WP_005420435.1 and WP_012550852.1 and WP_012551512.1 and WP_012551514.1)

60. Fumarate transport via proton symport (2 H) (periplasm)
   Fumarate [periplasm] + 2 H+ [periplasm] → Fumarate [cytosol] + 2 H+ [cytosol]
   Genes: WP_012550031.1

61. Succinate:fumarate antiporter (periplasm)
   Succinate [cytosol] + Fumarate [periplasm] ⇌ Fumarate [cytosol] + Succinate [periplasm]
   Genes: WP_012549644.1 or WP_012549959.1 or WP_012550562.1 or WP_044583322.1

62. Succinate transport via proton symport (2 H) (periplasm)
   2 H+ [periplasm] + Succinate [periplasm] → 2 H+ [cytosol] + Succinate [cytosol]
   Genes: WP_012550031.1

63. Succintate transport via proton symport (3 H) (periplasm)
   3 H+ [periplasm] + Succinate [periplasm] → 3 H+ [cytosol] + Succinate [cytosol]
   Genes: WP_012549959.1 or WP_012550562.1 or WP_044583322.1

64. Fumarate transport via proton symport (3 H) (periplasm)
   Fumarate [periplasm] + 3 H+ [periplasm] → Fumarate [cytosol] + 3 H+ [cytosol]
   Genes: WP_012549644.1 or WP_012549959.1 or WP_012550562.1 or WP_044583322.1

65. Sn-glycerol-3-phosphocholine transport via ABC system (periplasm)
   ATP [cytosol] + H2O [cytosol] + Sn-Glycero-3-phosphocholine [periplasm] → ADP [cytosol] + Sn-Glycero-3-phosphocholine [cytosol] + H+ [cytosol] + Phosphate [cytosol]

66. Sn-glycerol-3-phosphoethanolamine transport via ABC system (periplasm)
   ATP [cytosol] + H2O [cytosol] + Sn-Glycero-3-phospho-1-inositol [periplasm] → ADP [cytosol] + Sn-Glycero-3-phospho-1-inositol [cytosol] + H+ [cytosol] + Phosphate [cytosol]

67. Sn-glycerol-3-phosphoserine transport via ABC system (periplasm)
   ATP [cytosol] + H2O [cytosol] + Glycerophosphoserine [periplasm] → ADP [cytosol] + Glycerophosphoserine [cytosol] + H+ [cytosol] + Phosphate [cytosol]

68. D-gluconate transport via proton symport, reversible (periplasm)
   D-Gluconate [periplasm] + H+ [periplasm] ⇌ D-Gluconate [cytosol] + H+ [cytosol]
   Genes: WP_012551598.1 or WP_012551976.1

69. D-glucose transport via PEP:Pyr PTS (periplasm)
   Phosphoenolpyruvate [cytosol] + D-Glucose [periplasm] → D-Glucose 6-phosphate [cytosol] + Pyruvate [cytosol]
   Genes: (WP_005420435.1 and WP_012550853.1) or (WP_005420435.1 and WP_012550763.1 and WP_012550853.1) or (WP_005420435.1 and WP_012550258.1 and WP_012550852.1 and WP_012550853.1) or (WP_005420435.1 and WP_012550763.1 and WP_012550852.1 and WP_012550853.1)

70. L-glutamine transport via ABC system (periplasm), EC 3.6.3.21
   ATP [cytosol] + H2O [cytosol] + L-Glutamine [periplasm] → ADP [cytosol] + L-Glutamine [cytosol] + H+ [cytosol] + Phosphate [cytosol]
   Genes: (WP_012550570.1 and WP_012551786.1 and WP_085941845.1) or (WP_012551075.1 and WP_012551786.1 and WP_085941845.1)

71. L-glutamate transport via ABC system (periplasm), EC 3.6.3.21
   ATP [cytosol] + H2O [cytosol] + L-Glutamate [periplasm] → ADP [cytosol] + L-Glutamate [cytosol] + H+ [cytosol] + Phosphate [cytosol]
   Genes: WP_012550591.1 and WP_012550592.1 and WP_012550593.1 and WP_012550594.1

72. L-glutamate transport via proton symport, reversible (periplasm)
   L-Glutamate [periplasm] + H+ [periplasm] ⇌ L-Glutamate [cytosol] + H+ [cytosol]
   Genes: WP_012549995.1

73. Na+/glutamate symport (periplasm)
   L-Glutamate [periplasm] + Sodium [periplasm] → L-Glutamate [cytosol] + Sodium [cytosol]
   Genes: WP_012551984.1 or WP_012551985.1

74. Glyceraldehyde facilitated diffusion (periplasm)
   D-Glyceraldehyde [periplasm] ⇌ D-Glyceraldehyde [cytosol]
   Genes: WP_012551734.1

75. Glycine betaine transport via proton symport (periplasm)
   Glycine betaine [periplasm] + H+ [periplasm] → Glycine betaine [cytosol] + H+ [cytosol]

76. Sn-Glycerol 2-phosphate transport via ABC system (periplasm)
   ATP [cytosol] + H2O [cytosol] + Glycerol 2-phosphate [periplasm] → ADP [cytosol] + Glycerol 2-phosphate [cytosol] + H+ [cytosol] + Phosphate [cytosol]

77. Glycerol-3-phosphate : phosphate antiporter (periplasm)
   Phosphate [cytosol] + Glycerol 3-phosphate [periplasm] → Glycerol 3-phosphate [cytosol] + Phosphate [periplasm]
   Genes: WP_044583267.1

78. Glycerol transport via channel (periplasm)
   Glycerol [cytosol] ⇌ Glycerol [periplasm]
   Genes: WP_012551734.1 (can also be spontaneous)

79. Glycine transport in via sodium symport (periplasm)
   Glycine [periplasm] + Sodium [periplasm] → Glycine [cytosol] + Sodium [cytosol]
   Genes: WP_012551019.1

80. Glutathione export via ABC system (cytoplasm to periplasm)
   ATP [cytosol] + Reduced glutathione [cytosol] + H2O [cytosol] → ADP [cytosol] + H+ [cytosol] + Phosphate [cytosol] + Reduced glutathione [periplasm]
   Genes: WP_012550411.1 and WP_012550412.1

81. H2O transport via diffusion (periplasm)
   H2O [periplasm] ⇌ H2O [cytosol]
   Genes: WP_012550297.1 (can also be spontaneous)

82. H2s transport (periplasm)
   Hydrogen sulfide [cytosol] → Hydrogen sulfide [periplasm]
   Genes: none (spontaneous)

83. Hexanoate transport via proton symport, reversible (periplasm)
   H+ [periplasm] + Hexanoate (n-C6:0) [periplasm] ⇌ H+ [cytosol] + Hexanoate (n-C6:0) [cytosol]

84. L-histidine transport via ABC system (periplasm), EC 3.6.3.21
   ATP [cytosol] + H2O [cytosol] + L-Histidine [periplasm] → ADP [cytosol] + H+ [cytosol] + L-Histidine [cytosol] + Phosphate [cytosol]
   Genes: WP_012550591.1 and WP_012550592.1 and WP_012550593.1 and WP_012550594.1

85. L-homoserineserine efflux via proton symport
   L-Homoserine [cytosol] + H+ [periplasm] → H+ [cytosol] + L-Homoserine [periplasm]
   Genes: WP_085941852.1

86. L-isoleucine transport via ABC system (periplasm)
   ATP [cytosol] + H2O [cytosol] + L-Isoleucine [periplasm] → ADP [cytosol] + H+ [cytosol] + L-Isoleucine [cytosol] + Phosphate [cytosol]
   Genes: WP_012550591.1 and WP_012550592.1 and WP_012550593.1 and WP_012550594.1

87. L-isoleucine reversible transport via proton symport (periplasm)
   H+ [periplasm] + L-Isoleucine [periplasm] ⇌ H+ [cytosol] + L-Isoleucine [cytosol]
   Genes: WP_012549369.1

88. Indole transport via proton symport, irreversible (periplasm)
   H+ [cytosol] + Indole [cytosol] → H+ [periplasm] + Indole [periplasm]
   Genes: WP_012551461.1 or (WP_012548985.1 and WP_012551461.1) or (WP_012548985.1 and WP_012551130.1 and WP_012551461.1)

89. Na+/myo-inositol symporter (periplasm)
   Myo-Inositol [periplasm] + Sodium [periplasm] → Myo-Inositol [cytosol] + Sodium [cytosol]
   Genes: WP_083799280.1

90. KDO(2)-lipid IV A transport via ABC system (periplasm)
   ATP [cytosol] + H2O [cytosol] + KDO(2)-lipid IV(A) [cytosol] → ADP [cytosol] + H+ [cytosol] + Phosphate [cytosol] + KDO(2)-lipid IV(A) [periplasm]
   Genes: WP_012551982.1 or WP_012552037.1

91. L-alanyl-D-glutamate transport in via proton symport (periplasm)
   L-alanine-D-glutamate [periplasm] + H+ [periplasm] → L-alanine-D-glutamate [cytosol] + H+ [cytosol]
   Genes: WP_012549612.1 or WP_012552243.1

92. L-alanyl-L-glutamate transport in via proton symport (periplasm)
   L-alanine-L-glutamate [periplasm] + H+ [periplasm] → L-alanine-L-glutamate [cytosol] + H+ [cytosol]
   Genes: WP_012549612.1 or WP_012552243.1

93. L-leucine transport via ABC system (periplasm)
   ATP [cytosol] + H2O [cytosol] + L-Leucine [periplasm] → ADP [cytosol] + H+ [cytosol] + L-Leucine [cytosol] + Phosphate [cytosol]
   Genes: WP_012550591.1 and WP_012550592.1 and WP_012550593.1 and WP_012550594.1

94. L-leucine reversible transport via proton symport (periplasm)
   H+ [periplasm] + L-Leucine [periplasm] ⇌ H+ [cytosol] + L-Leucine [cytosol]
   Genes: WP_012549369.1

95. D-Malate transport via proton symport (2 H) (periplasm)
   2 H+ [periplasm] + D-Malate [periplasm] → 2 H+ [cytosol] + D-Malate [cytosol]
   Genes: WP_012550031.1

96. Malate transport via proton symport (2 H) (periplasm)
   2 H+ [periplasm] + L-Malate [periplasm] → 2 H+ [cytosol] + L-Malate [cytosol]
   Genes: WP_012550031.1

97. Malate transport via proton symport (3 H) (periplasm)
   3 H+ [periplasm] + L-Malate [periplasm] → 3 H+ [cytosol] + L-Malate [cytosol]
   Genes: WP_012549959.1 or WP_012550562.1 or WP_044583322.1

98. Maltohexaose transport via ABC system (periplasm)
   ATP [cytosol] + H2O [cytosol] + Maltohexaose [periplasm] → ADP [cytosol] + H+ [cytosol] + Maltohexaose [cytosol] + Phosphate [cytosol]

99. Maltose transport via PEP:Pyr PTS (periplasm)
   Phosphoenolpyruvate [cytosol] + Maltose [periplasm] → Maltose 6'-phosphate [cytosol] + Pyruvate [cytosol]
   Genes: (WP_005420435.1 and WP_012550853.1) or (WP_005420435.1 and WP_012550258.1 and WP_012550852.1 and WP_012550853.1)

Subsystem: Transport, Inner Membrane